bin6.mdl (vicru93/Community-scale-metabolic-modelling-in-AD): Nitrogen metabolism
Organism: an organism or community that the file does not name
6 reactions and 12 genes.
The model file names no subsystems; reactions are grouped by the subsystem or pathway that their identifiers have in BiGG, VMH, KEGG or MetaCyc, so a group may be only a fragment of its pathway.

1. nitrous-oxide:NAD+ oxidoreductase, EC 1.7.1.14
   NADH [cytosol] + H+ [cytosol] + 2 NO [extracellular space] → H2O [cytosol] + NAD [cytosol] + Nitrous oxide [extracellular space]
   Genes: bin6.fa_assembly.RAST.CDS.2234_mRNA and bin6.fa_assembly.RAST.CDS.2234

2. ammonia:NAD+ oxidoreductase, EC 1.7.1.10, 1.7.99.1
   H2O + NAD + NH3 ⇌ NADH + 2 H+ + Hydroxylamine  (cytosol)
   Genes: bin6.fa_assembly.RAST.CDS.996_mRNA and bin6.fa_assembly.RAST.CDS.996

3. reduced ferredoxin:dinitrogen oxidoreductase (ATP-hydrolysing), EC 1.18.6.1
   16 H2O + 16 ATP + N2 + 8 Reducedferredoxin → 16 ADP + 16 Phosphate + 2 NH3 + 6 H+ + 8 Oxidizedferredoxin + H2  (cytosol)
   Genes: bin6.fa_assembly.RAST.CDS.3245_mRNA and bin6.fa_assembly.RAST.CDS.99 and bin6.fa_assembly.RAST.CDS.98_mRNA and bin6.fa_assembly.RAST.CDS.99_mRNA and bin6.fa_assembly.RAST.CDS.3245 and bin6.fa_assembly.RAST.CDS.3248 and bin6.fa_assembly.RAST.CDS.3248_mRNA and bin6.fa_assembly.RAST.CDS.98

4. carbamate hydro-lyase, EC 4.2.1.104, 3.5.1.110
   2 H+ + Carbamate → CO2 + NH3  (cytosol)

5. nitrite Reductase (Ubiquinole-8, periplasm)
   2 H+ + Nitrite + 3 Ubiquinol-8 → 2 H2O + NH3 + 3 Ubiquinone-8  (cytosol)

6. nitrite Reductase (Menaquinole-8, periplasm)
   2 H+ + Nitrite + 3 Menaquinol 8 → 2 H2O + NH3 + 3 Menaquinone 8  (cytosol)

Genes: bin6.fa_assembly.RAST.CDS.2234_mRNA, bin6.fa_assembly.RAST.CDS.2234, bin6.fa_assembly.RAST.CDS.996_mRNA, bin6.fa_assembly.RAST.CDS.996, bin6.fa_assembly.RAST.CDS.3245_mRNA, bin6.fa_assembly.RAST.CDS.99, bin6.fa_assembly.RAST.CDS.98_mRNA, bin6.fa_assembly.RAST.CDS.99_mRNA, bin6.fa_assembly.RAST.CDS.3245, bin6.fa_assembly.RAST.CDS.3248, bin6.fa_assembly.RAST.CDS.3248_mRNA, bin6.fa_assembly.RAST.CDS.98